One subsystem of 338188.169 (emmamglass/ProbioticsAndWomensHealth), a genome-scale metabolic model of Bacteroides finegoldii: 9 reactions and 14 genes.
The model file names no subsystems; reactions are grouped by the subsystem or pathway that their identifiers have in BiGG, VMH, KEGG or MetaCyc, so a group may be only a fragment of its pathway.
Identifiers like bxy:BXY_10510 are KEGG genes, often of other species, which seem to stand in for this genome's matching genes.

1. Fumarate Hydratase, EC 4.2.1.2
   L-Malate <-> Fumarate + H2O  (cytosol)
   Genes: bxy:BXY_10510

2. Complex_II, EC 1.3.5.1
   Q + Succinate <-> QH2 + Fumarate  (cytosol)
   Genes: bxy:BXY_21340 or boa:Bovatus_03087 or slp:Slip_0223 or boa:Bovatus_03086 or caba:SBC2_75270

3. Pyruvic Carboxylase, EC 6.4.1.1
   ATP + Pyruvate + H2CO3 -> Oxaloacetate + ADP + Phosphate + H+  (cytosol)
   Genes: boa:Bovatus_03103 or bxy:BXY_47020 or scc:Spico_1310

4. Malate Dehydrogenase (Nad), EC 1.1.1.299, 1.1.1.37
   NAD + L-Malate <-> NADH + Oxaloacetate + H+  (cytosol)
   Genes: bth:BT_3911 or bxy:BXY_17090

5. Citrate Synthase, EC 2.3.3.1, 2.3.3.16, 2.3.3.3
   H2O + Acetyl-CoA + Oxaloacetate -> CoA + H+ + Citrate  (cytosol)
   Genes: bcae:A4V03_13480

6. Aconitate Hydratase, EC 4.2.1.3, 4.2.1.4
   Citrate <-> H2O + cis-Aconitate  (cytosol)
   Genes: boa:Bovatus_02116

7. Aconitate Hydratase, Cytoplasmic, Putative / Citrate Hydro-Lyase/Aconitase, Putative, EC 4.2.1.3
   cis-Aconitate + H2O <-> Isocitrate  (cytosol)
   Genes: boa:Bovatus_02116

8. Isocitrate:Nadp+ Oxidoreductase, EC 1.1.1.42
   Isocitrate + NADP <-> NADPH + H+ + Oxalosuccinate  (cytosol)
   Genes: bth:BT_2071

9. IDH (ambiguous), EC 1.1.1.42, 4.1.1.-
   Oxalosuccinate + H+ -> CO2 + 2-Oxoglutarate  (cytosol)
   Genes: bth:BT_2071

Subsystem: Citrate cycle (TCA cycle)